Pathway: Benzoate degradation - Nostoc sp. PCC 7107
KEGG pathway nos00362
Organism: Nostoc sp. PCC 7107 (Prokaryotes > Bacteria > Cyanobacteriota > Nostoc)
The steps and any description are KEGG's general ones. This genome's genes are matched to them by orthology.
Class: Metabolism > Xenobiotics biodegradation and metabolism

Reactions
- 2-Hydroxymuconate <=> gamma-Oxalocrotonate (R03966, EC 5.3.2.6). Catalysed by 4-oxalocrotonate tautomerase: Nos7107_0757, Nos7107_0988.
- (S)-3-Hydroxybutanoyl-CoA => Acetoacetyl-CoA. (S)-3-Hydroxybutanoyl-CoA + NADP+ <=> Acetoacetyl-CoA + NADPH + H+ (R01976, EC 1.1.1.157). Catalysed by 3-hydroxybutyryl-CoA dehydrogenase: Nos7107_3474.
